A KEGG organism pathway
Organism: Mesorhizobium ciceri CC1192 (Prokaryotes > Bacteria > Alphaproteobacteria > Mesorhizobium)
The steps and any description are KEGG's general ones. This genome's genes are matched to them by orthology.

Reaction sequence 1:
(1) IMP => Xanthosine 5'-phosphate. IMP + NAD+ + H2O <=> Xanthosine 5'-phosphate + NADH + H+ (R01130, EC 1.1.1.205). Catalysed by IMP dehydrogenase: A4R28_04495.
(2) Xanthosine 5'-phosphate => GMP. ATP + Xanthosine 5'-phosphate + Ammonia <=> AMP + Diphosphate + GMP (R01230, EC 6.3.5.2). Catalysed by GMP synthase (glutamine-hydrolysing): A4R28_23150, guaA (A4R28_29920). Alternatively: ATP + Xanthosine 5'-phosphate + L-Glutamine + H2O <=> AMP + Diphosphate + GMP + L-Glutamate (R01231, EC 6.3.5.2). Catalysed by GMP synthase (glutamine-hydrolysing): A4R28_23150, guaA.
(3) GMP <=> GDP. ATP + GMP <=> ADP + GDP (R00332, EC 2.7.4.8). Catalysed by guanylate kinase: A4R28_03340.
(4) GDP <=> GTP. ATP + GDP <=> ADP + GTP (R00330, EC 2.7.4.6). Catalysed by nucleoside-diphosphate kinase: ndk (A4R28_03520).

Reaction sequence 2:
(1) UMP <=> UDP. ATP + UMP <=> ADP + UDP (R00158, EC 2.7.4.22). Catalysed by uridylate kinase: pyrH (A4R28_07125).
(2) UDP <=> UTP. ATP + UDP <=> ADP + UTP (R00156, EC 2.7.4.6). Catalysed by nucleoside-diphosphate kinase: ndk.
(3) UTP => CTP. ATP + UTP + Ammonia <=> ADP + Orthophosphate + CTP (R00571, EC 6.3.4.2). Catalysed by CTP synthase: A4R28_07260. Alternatively: ATP + UTP + L-Glutamine + H2O <=> ADP + Orthophosphate + CTP + L-Glutamate (R00573, EC 6.3.4.2). Catalysed by CTP synthase: A4R28_07260.
(4) CTP <=> CDP. ATP + CDP <=> ADP + CTP (R00570, EC 2.7.4.6). Catalysed by nucleoside-diphosphate kinase: ndk.

Reaction sequence 3 (genes listed for only part of it):
(1) AMP => IMP. Reaction R00181. No gene is listed for this step.
(2) IMP => Inosine. IMP + H2O <=> Inosine + Orthophosphate (R01126, EC 3.1.3.5). Catalysed by 5'-nucleotidase: A4R28_32390; 5'/3'-nucleotidase: A4R28_09095, A4R28_19335; 5'-nucleotidase / UDP-sugar diphosphatase: A4R28_17225.
(3) From the substrate of step 1: AMP => Adenosine. AMP + H2O <=> Adenosine + Orthophosphate (R00183, EC 3.1.3.5). Catalysed by 5'-nucleotidase: A4R28_32390; 5'/3'-nucleotidase: A4R28_09095, A4R28_19335; 5'-nucleotidase / UDP-sugar diphosphatase: A4R28_17225.
(4) Adenosine => Inosine. Adenosine + H2O <=> Inosine + Ammonia (R01560, EC 3.5.4.4). Catalysed by adenosine deaminase: A4R28_17760; purine-nucleoside/S-methyl-5'-thioadenosine phosphorylase / adenosine deaminase: A4R28_15840.
(5) Inosine <=> Hypoxanthine. Inosine + Orthophosphate <=> Hypoxanthine + alpha-D-Ribose 1-phosphate (R01863, EC 2.4.2.1). Catalysed by purine-nucleoside phosphorylase: A4R28_17740; purine-nucleoside phosphorylase: A4R28_06630; purine-nucleoside/S-methyl-5'-thioadenosine phosphorylase / adenosine deaminase: A4R28_15840.
(6) Hypoxanthine => Xanthine. Hypoxanthine + NAD+ + H2O <=> Xanthine + NADH + H+ (R01768, EC 1.17.1.4). Catalysed by xanthine dehydrogenase YagR molybdenum-binding subunit: A4R28_07730, A4R28_13220, A4R28_13235; xanthine dehydrogenase YagS FAD-binding subunit: A4R28_07735, A4R28_13215, A4R28_13230; xanthine dehydrogenase small subunit: A4R28_26515; xanthine dehydrogenase large subunit: A4R28_26520; xanthine dehydrogenase YagT iron-sulfur-binding subunit: A4R28_07740, A4R28_13210, A4R28_13225.
(7) Xanthine => Urate. Xanthine + NAD+ + H2O <=> Urate + NADH + H+ (R02103, EC 1.17.1.4). Catalysed by xanthine dehydrogenase YagR molybdenum-binding subunit: A4R28_07730, A4R28_13220, A4R28_13235; xanthine dehydrogenase YagS FAD-binding subunit: A4R28_07735, A4R28_13215, A4R28_13230; xanthine dehydrogenase small subunit: A4R28_26515; xanthine dehydrogenase large subunit: A4R28_26520; xanthine dehydrogenase YagT iron-sulfur-binding subunit: A4R28_07740, A4R28_13210, A4R28_13225.

Reaction sequence 4:
(1) IMP => N6-(1,2-Dicarboxyethyl)-AMP. GTP + IMP + L-Aspartate <=> GDP + Orthophosphate + N6-(1,2-Dicarboxyethyl)-AMP (R01135, EC 6.3.4.4). Catalysed by adenylosuccinate synthase: A4R28_20135.
(2) N6-(1,2-Dicarboxyethyl)-AMP => AMP. N6-(1,2-Dicarboxyethyl)-AMP <=> Fumarate + AMP (R01083, EC 4.3.2.2). Catalysed by adenylosuccinate lyase: A4R28_05330.
(3) AMP <=> ADP. ATP + AMP <=> 2 ADP (R00127, EC 2.7.4.3). Catalysed by adenylate kinase: A4R28_08355.
(4) ADP <=> ATP. ATP + NDP <=> ADP + Nucleoside triphosphate (R00331, EC 2.7.4.6). Catalysed by nucleoside-diphosphate kinase: ndk.

Reaction sequence 5:
(1) GMP => Guanosine. GMP + H2O <=> Guanosine + Orthophosphate (R01227, EC 3.1.3.5). Catalysed by 5'-nucleotidase: A4R28_32390; 5'/3'-nucleotidase: A4R28_09095, A4R28_19335; 5'-nucleotidase / UDP-sugar diphosphatase: A4R28_17225.
(2) Guanosine <=> Guanine. Guanosine + Orthophosphate <=> Guanine + alpha-D-Ribose 1-phosphate (R02147, EC 2.4.2.1). Catalysed by purine-nucleoside phosphorylase: A4R28_17740; purine-nucleoside phosphorylase: A4R28_06630; purine-nucleoside/S-methyl-5'-thioadenosine phosphorylase / adenosine deaminase: A4R28_15840.
(3) Guanine => Xanthine. Guanine + H2O <=> Xanthine + Ammonia (R01676, EC 3.5.4.3). Catalysed by guanine deaminase: A4R28_26550.
(4) Xanthine => Urate. Reaction R02103 (A4R28_07730, A4R28_13220, A4R28_13235, A4R28_07735, A4R28_13215, A4R28_13230, A4R28_26515, A4R28_26520, A4R28_07740, A4R28_13210, A4R28_13225), as in step 7 of reaction sequence 3.

Reaction sequence 6:
(1) ADP => dADP. dADP + Thioredoxin disulfide + H2O <=> Thioredoxin + ADP (R02017, EC 1.17.4.1). Catalysed by ribonucleoside-diphosphate reductase alpha chain: A4R28_05820.
(2) dADP <=> dATP. ATP + dADP <=> ADP + dATP (R01137, EC 2.7.4.6). Catalysed by nucleoside-diphosphate kinase: ndk.
(3) New starting compound: GDP => dGDP. dGDP + Thioredoxin disulfide + H2O <=> GDP + Thioredoxin (R02019, EC 1.17.4.1). Catalysed by ribonucleoside-diphosphate reductase alpha chain: A4R28_05820.
(4) dGDP <=> dGTP. ATP + dGDP <=> ADP + dGTP (R01857, EC 2.7.4.6). Catalysed by nucleoside-diphosphate kinase: ndk.
(5) New starting compound: CDP => dCDP. dCDP + Thioredoxin disulfide + H2O <=> Thioredoxin + CDP (R02024, EC 1.17.4.1). Catalysed by ribonucleoside-diphosphate reductase alpha chain: A4R28_05820.
(6) dCDP <=> dCTP. ATP + dCDP <=> ADP + dCTP (R02326, EC 2.7.4.6). Catalysed by nucleoside-diphosphate kinase: ndk.
(7) New starting compound: UDP <=> dUDP. dUDP + Thioredoxin disulfide + H2O <=> Thioredoxin + UDP (R02018, EC 1.17.4.1). Catalysed by ribonucleoside-diphosphate reductase alpha chain: A4R28_05820.
(8) dUDP <=> dUTP. ATP + dUDP <=> ADP + dUTP (R02331, EC 2.7.4.6). Catalysed by nucleoside-diphosphate kinase: ndk.

Reaction sequence 7:
(1) UDP <=> dUDP. Reaction R02018 (A4R28_05820), as in step 7 of reaction sequence 6.
(2) dUDP <=> dUTP. Reaction R02331 (ndk), as in step 8 of reaction sequence 6.
(3) dUTP => dUMP. dUTP + H2O <=> dUMP + Diphosphate (R02100, EC 3.6.1.23). Catalysed by dUTP diphosphatase: A4R28_27520.
(4) dUMP => dTMP. dUMP + 5,10-Methylenetetrahydrofolate <=> Dihydrofolate + dTMP (R02101, EC 2.1.1.45). Catalysed by thymidylate synthase: A4R28_10695.
(5) dTMP => dTDP. ATP + dTMP <=> ADP + dTDP (R02094, EC 2.7.4.9). Catalysed by dTMP kinase: A4R28_07670.
(6) dTDP <=> dTTP. ATP + dTDP <=> ADP + dTTP (R02093, EC 2.7.4.6). Catalysed by nucleoside-diphosphate kinase: ndk.

Further reactions:
- AMP => Adenine. AMP + H2O <=> Adenine + D-Ribose 5-phosphate (R00182, EC 3.2.2.4). Catalysed by AMP nucleosidase: A4R28_02795.
- Adenine <=> AMP. AMP + Diphosphate <=> Adenine + 5-Phospho-alpha-D-ribose 1-diphosphate (R00190, EC 2.4.2.7). Catalysed by adenine phosphoribosyltransferase: A4R28_15925.
- Adenine => Hypoxanthine. Adenine + H2O <=> Hypoxanthine + Ammonia (R01244, EC 3.5.4.2). Catalysed by adenine deaminase: A4R28_08990.
- Hypoxanthine => IMP. IMP + Diphosphate <=> Hypoxanthine + 5-Phospho-alpha-D-ribose 1-diphosphate (R01132, EC 2.4.2.8). Catalysed by hypoxanthine phosphoribosyltransferase: A4R28_18955.
- dGTP => Deoxyguanosine. dGTP + H2O <=> Deoxyguanosine + Triphosphate (R01856, EC 3.1.5.1). Catalysed by dGTPase: A4R28_09145.
- dGMP => Deoxyguanosine. dGMP + H2O <=> Deoxyguanosine + Orthophosphate (R01968, EC 3.1.3.5, 3.1.3.89). Catalysed by 5'-nucleotidase: A4R28_32390; 5'/3'-nucleotidase: A4R28_09095, A4R28_19335; 5'-nucleotidase: A4R28_03045; 5'-nucleotidase / UDP-sugar diphosphatase: A4R28_17225.
- Deoxyguanosine <=> Guanine. Deoxyguanosine + Orthophosphate <=> Guanine + 2-Deoxy-D-ribose 1-phosphate (R01969, EC 2.4.2.1). Catalysed by purine-nucleoside phosphorylase: A4R28_17740; purine-nucleoside phosphorylase: A4R28_06630.
- Guanine => GMP. GMP + Diphosphate <=> Guanine + 5-Phospho-alpha-D-ribose 1-diphosphate (R01229, EC 2.4.2.22, 2.4.2.8). Catalysed by hypoxanthine phosphoribosyltransferase: A4R28_18955; xanthine phosphoribosyltransferase: A4R28_05835.
- dGMP <=> dGDP. ATP + dGMP <=> ADP + dGDP (R02090, EC 2.7.4.8). Catalysed by guanylate kinase: A4R28_03340.
- Cytosine => Uracil. Cytosine + H2O <=> Uracil + Ammonia (R00974, EC 3.5.4.1). Catalysed by cytosine/creatinine deaminase: A4R28_10120, A4R28_27570.
- Uracil => UMP. UMP + Diphosphate <=> Uracil + 5-Phospho-alpha-D-ribose 1-diphosphate (R00966, EC 2.4.2.9). Catalysed by uracil phosphoribosyltransferase: A4R28_17755.
- UMP => Uridine. UMP + H2O <=> Uridine + Orthophosphate (R00963, EC 3.1.3.5). Catalysed by 5'-nucleotidase: A4R28_32390; 5'/3'-nucleotidase: A4R28_09095, A4R28_19335; 5'-nucleotidase / UDP-sugar diphosphatase: A4R28_17225.
- CMP => Cytidine. CMP + H2O <=> Cytidine + Orthophosphate (R00511, EC 3.1.3.5). Catalysed by 5'-nucleotidase: A4R28_32390; 5'/3'-nucleotidase: A4R28_09095, A4R28_19335; 5'-nucleotidase / UDP-sugar diphosphatase: A4R28_17225.
- CMP <=> CDP. ATP + CMP <=> ADP + CDP (R00512, EC 2.7.4.25). Catalysed by CMP/dCMP kinase: A4R28_26810.
- Cytidine => Uridine. Cytidine + H2O <=> Uridine + Ammonia (R01878, EC 3.5.4.5). Catalysed by cytidine deaminase: A4R28_17735.
- dUMP => dUDP. ATP + dUMP <=> ADP + dUDP (R02098, EC 2.7.4.9). Catalysed by dTMP kinase: A4R28_07670.
- dUMP => Deoxyuridine. dUMP + H2O <=> Deoxyuridine + Orthophosphate (R02102, EC 3.1.3.5, 3.1.3.89). Catalysed by 5'-nucleotidase: A4R28_32390; 5'/3'-nucleotidase: A4R28_09095, A4R28_19335; 5'-nucleotidase: A4R28_03045; 5'-nucleotidase / UDP-sugar diphosphatase: A4R28_17225.
- Deoxyuridine => dUMP. ATP + Deoxyuridine <=> ADP + dUMP (R02099, EC 2.7.1.21). Catalysed by thymidine kinase: A4R28_16095.
- dCMP => Deoxycytidine. dCMP + H2O <=> Deoxycytidine + Orthophosphate (R01664, EC 3.1.3.5, 3.1.3.89). Catalysed by 5'-nucleotidase: A4R28_32390; 5'/3'-nucleotidase: A4R28_09095, A4R28_19335; 5'-nucleotidase: A4R28_03045; 5'-nucleotidase / UDP-sugar diphosphatase: A4R28_17225.
- dCMP <=> dCDP. ATP + dCMP <=> ADP + dCDP (R01665, EC 2.7.4.25). Catalysed by CMP/dCMP kinase: A4R28_26810.
- Deoxycytidine => Deoxyuridine. Deoxycytidine + H2O <=> Deoxyuridine + Ammonia (R02485, EC 3.5.4.5). Catalysed by cytidine deaminase: A4R28_17735.
- dCTP => dUTP. dCTP + H2O <=> dUTP + Ammonia (R02325, EC 3.5.4.13). Catalysed by dCTP deaminase: A4R28_28680.
- dTMP => Thymidine. dTMP + H2O <=> Thymidine + Orthophosphate (R01569, EC 3.1.3.5, 3.1.3.89). Catalysed by 5'-nucleotidase: A4R28_32390; 5'/3'-nucleotidase: A4R28_09095, A4R28_19335; 5'-nucleotidase: A4R28_03045; 5'-nucleotidase / UDP-sugar diphosphatase: A4R28_17225.
- Thymidine => dTMP. ATP + Thymidine <=> ADP + dTMP (R01567, EC 2.7.1.21). Catalysed by thymidine kinase: A4R28_16095.
- Thymidine <=> Thymine. Thymidine + Orthophosphate <=> Thymine + 2-Deoxy-D-ribose 1-phosphate (R01570, EC 2.4.2.4). Catalysed by thymidine phosphorylase: A4R28_17745.
- dTTP => dTMP. dTTP + H2O <=> dTMP + Diphosphate (R11323, EC 3.6.1.9, 3.6.1.-). Catalysed by nucleoside triphosphate diphosphatase: A4R28_08035; nucleoside triphosphate pyrophosphatase: A4R28_24070, A4R28_29005.
- Adenosine <=> Adenine. Adenosine + Orthophosphate <=> Adenine + alpha-D-Ribose 1-phosphate (R01561, EC 2.4.2.1). Catalysed by purine-nucleoside phosphorylase: A4R28_17740; purine-nucleoside phosphorylase: A4R28_06630; purine-nucleoside/S-methyl-5'-thioadenosine phosphorylase / adenosine deaminase: A4R28_15840.
- Xanthine => Xanthosine 5'-phosphate. Xanthosine 5'-phosphate + Diphosphate <=> Xanthine + 5-Phospho-alpha-D-ribose 1-diphosphate (R02142, EC 2.4.2.22, 2.4.2.8). Catalysed by hypoxanthine phosphoribosyltransferase: A4R28_18955; xanthine phosphoribosyltransferase: A4R28_05835.
- Xanthosine 5'-phosphate => Xanthosine. Xanthosine 5'-phosphate + H2O <=> Xanthosine + Orthophosphate (R02719, EC 3.1.3.5). Catalysed by 5'-nucleotidase: A4R28_32390; 5'/3'-nucleotidase: A4R28_09095, A4R28_19335; 5'-nucleotidase / UDP-sugar diphosphatase: A4R28_17225.
- Xanthosine <=> Xanthine. Xanthosine + Orthophosphate <=> Xanthine + alpha-D-Ribose 1-phosphate (R02297, EC 2.4.2.1). Catalysed by purine-nucleoside phosphorylase: A4R28_17740; purine-nucleoside phosphorylase: A4R28_06630.
- ATP => AMP. ATP + H2O <=> AMP + Diphosphate (R00087, EC 3.6.1.9). Catalysed by nucleoside triphosphate diphosphatase: A4R28_08035.
- GTP => GMP. GTP + H2O <=> GMP + Diphosphate (R00426, EC 3.6.1.9). Catalysed by nucleoside triphosphate diphosphatase: A4R28_08035.
- UTP => UMP. UTP + H2O <=> UMP + Diphosphate (R00662, EC 3.6.1.9, 3.6.1.-). Catalysed by nucleoside triphosphate diphosphatase: A4R28_08035; nucleoside triphosphate pyrophosphatase: A4R28_24070, A4R28_29005.
- CTP => CMP. CTP + H2O <=> CMP + Diphosphate (R00515, EC 3.6.1.9, 3.6.1.-). Catalysed by nucleoside triphosphate diphosphatase: A4R28_08035; nucleoside triphosphate pyrophosphatase: A4R28_24070, A4R28_29005.
- XTP => Xanthosine 5'-phosphate. XTP + H2O <=> Xanthosine 5'-phosphate + Diphosphate (R02720, EC 3.6.1.66). Catalysed by XTP/dITP diphosphohydrolase: A4R28_24570.
- dIDP <=> dITP. ATP + dIDP <=> ADP + dITP (R03530, EC 2.7.4.6). Catalysed by nucleoside-diphosphate kinase: ndk.
- dITP => 2'-Deoxyinosine 5'-phosphate. dITP + H2O <=> 2'-Deoxyinosine 5'-phosphate + Diphosphate (R03531, EC 3.6.1.66). Catalysed by XTP/dITP diphosphohydrolase: A4R28_24570.
- 2'-Deoxyinosine 5'-phosphate => Deoxyinosine. 2'-Deoxyinosine 5'-phosphate + H2O <=> Deoxyinosine + Orthophosphate (R12958, EC 3.1.3.5, 3.1.3.89). Catalysed by 5'-nucleotidase: A4R28_32390; 5'/3'-nucleotidase: A4R28_09095, A4R28_19335; 5'-nucleotidase: A4R28_03045; 5'-nucleotidase / UDP-sugar diphosphatase: A4R28_17225.
- Deoxyinosine <=> Hypoxanthine. Deoxyinosine + Orthophosphate <=> Hypoxanthine + 2-Deoxy-D-ribose 1-phosphate (R02748, EC 2.4.2.1). Catalysed by purine-nucleoside phosphorylase: A4R28_17740; purine-nucleoside phosphorylase: A4R28_06630.
- IDP <=> ITP. ATP + IDP <=> ADP + ITP (R00722, EC 2.7.4.6). Catalysed by nucleoside-diphosphate kinase: ndk.
- dAMP <=> dADP. ATP + dAMP <=> ADP + dADP (R01547, EC 2.7.4.3). Catalysed by adenylate kinase: A4R28_08355.
- dAMP => Deoxyadenosine. dAMP + H2O <=> Deoxyadenosine + Orthophosphate (R02088, EC 3.1.3.5, 3.1.3.89). Catalysed by 5'-nucleotidase: A4R28_32390; 5'/3'-nucleotidase: A4R28_09095, A4R28_19335; 5'-nucleotidase: A4R28_03045; 5'-nucleotidase / UDP-sugar diphosphatase: A4R28_17225.
- Deoxyadenosine => Deoxyinosine. Deoxyadenosine + H2O <=> Deoxyinosine + Ammonia (R02556, EC 3.5.4.4). Catalysed by adenosine deaminase: A4R28_17760.
- Deoxyadenosine <=> Adenine. Deoxyadenosine + Orthophosphate <=> Adenine + 2-Deoxy-D-ribose 1-phosphate (R02557, EC 2.4.2.1). Catalysed by purine-nucleoside phosphorylase: A4R28_17740; purine-nucleoside phosphorylase: A4R28_06630.

The pathway described above: Nucleotide metabolism - Mesorhizobium ciceri CC1192
KEGG pathway mcic01232
Class: Pathway map

Modules complete in this genome:
- Adenine ribonucleotide biosynthesis, IMP => ADP,ATP (M00049)
- Guanine ribonucleotide biosynthesis, IMP => GDP,GTP (M00050)
- Pyrimidine ribonucleotide biosynthesis, UMP => UDP/UTP,CDP/CTP (M00052)
- Guanine ribonucleotide degradation, GMP => Urate (M00959)
- Adenine ribonucleotide degradation, AMP => Urate (M00958)
